# De Novo Triacylglycerol Biosynthesis TG(21:0/a-15:0/i-12:0) (SMP0109628, PW110671)

Organism: Bos taurus
Category: Metabolic

## Summary
A triglyceride (TG, triacylglycerol, TAG, or triacylglyceride) is an ester derived from glycerol and three fatty acids. Triglycerides are the main constituents of body fat in humans and other animals, as well as vegetable fat. They are also present in the blood to enable the bidirectional transference of adipose fat and blood glucose from the liver, and are a major component of human skin oils (Wikipedia). De novo biosynthesis of triglycerides is also known as the phosphatidic acid pathway, and it is mainly associated with the liver and adipose tissue. All membrane-localized enzymes are coloured dark green in the image. First, dihydroxyacetone phosphate (or glycerone phosphate) from glycolysis is used by the cytosolic enzyme glycerol-3-phosphate dehydrogenase [NAD(+)] to synthesize sn-glycerol 3-phosphate. Second, the mitochondrial outer membrane enzyme glycerol-3-phosphate acyltransferase esterifies an acyl-group to the sn-1 position of sn-glycerol 3-phosphate to form 1-acyl-sn-glycerol 3-phosphate (lysophosphatidic acid or LPA). The next three steps are localized to the endoplasmic reticulum membrane. The enzyme 1-acyl-sn-glycerol-3-phosphate acyltransferase converts LPA into phosphatidic acid (1,2-diacyl-sn-glycerol 3-phosphate) by esterifying an acyl-group to the sn-2 position of the glycerol backbone. Next, magnesium-dependent phosphatidate phosphatase catalyzes the conversion of phosphatidic acid into diacylglycerol. Last, the enzyme diacylglycerol O-acyltransferase synthesizes triacylglycerol from diacylglycerol and a fatty acyl-CoA.

## Proteins
Glycerol-3-phosphate dehydrogenase [NAD(+)], cytoplasmic (GPD1, Q5EA88); Dihydroxyacetone phosphate acyltransferase (GNPAT, A4IF87); Lipin 1 (LPIN1, E1BPE8); Diacylglycerol O-acyltransferase 1 (DGAT1, Q8MK44); 1-acyl-sn-glycerol-3-phosphate acyltransferase alpha (AGPAT1, Q95JH2)

## Metabolites
Anteisopentadecanoyl-CoA; Coenzyme A; DG(21:0/a-15:0/0:0); Dihydroxyacetone phosphate; Glycerol 3-phosphate; Heneicosanoyl-CoA; Hydrogen Ion; Isododecanoyl-CoA; LPA(21:0/0:0); NAD; NADH; PA(21:0/a-15:0); Phosphate; TG(21:0/a-15:0/i-12:0); Water

## Steps
1. NADH + Dihydroxyacetone phosphate + Hydrogen Ion => NAD + Glycerol 3-phosphate; catalysed by Glycerol-3-phosphate dehydrogenase [NAD(+)], cytoplasmic (GPD1)
2. Heneicosanoyl-CoA + Glycerol 3-phosphate => Coenzyme A + LPA(21:0/0:0); catalysed by Dihydroxyacetone phosphate acyltransferase (GNPAT)
3. Transport: LPA(21:0/0:0) [Mitochondrial Outer Membrane] => LPA(21:0/0:0) [Endoplasmic Reticulum Membrane]
4. Anteisopentadecanoyl-CoA + LPA(21:0/0:0) => Coenzyme A + PA(21:0/a-15:0); catalysed by 1-acyl-sn-glycerol-3-phosphate acyltransferase alpha (AGPAT1)
5. Water + PA(21:0/a-15:0) => DG(21:0/a-15:0/0:0) + Phosphate; catalysed by Lipin 1 (LPIN1)
6. DG(21:0/a-15:0/0:0) + Isododecanoyl-CoA => Coenzyme A + TG(21:0/a-15:0/i-12:0); catalysed by Diacylglycerol O-acyltransferase 1 (DGAT1)

## Linked pathways
Glycolysis via Dihydroxyacetone phosphate